Phosphatidylethanolamine Biosynthesis PE(20:3(8Z,11Z,14Z)-2OH(5,6)/22:0) (SMP0127402, PW129021)

Organism: Homo sapiens
Category: Metabolic

Description:
Phosphatidylethanolamines (PE) are a class of phospholipids that incorporate a phosphoric acid headgroup into a diacylglycerol backbone. They are the second most abundant phospholipid in eukaryotic cell membranes, and contrary to phosphatidylcholine, it is concentrated with phosphatidylserine in the cell membrane's inner leaflet. In Homo sapiens, there exist two phosphatidylethanolamine biosynthesis pathways. In the visualization, all enzymes that are dark green in colour are membrane-localized. The first pathway synthesizes phosphatidylethanolamine from ethanolamine via the Kennedy pathway. First, the cytosol-localized enzyme choline/ethanolamine kinase catalyzes the conversion of choline into phosphocholine. Second, choline-phosphate cytidylyltransferase, localized to the endoplasmic reticulum membrane, catalyzes the conversion of phosphocholine to CDP-choline. Last, choline/ethanolaminephosphotransferase catalyzes phosphatidylcholine biosynthesis from CDP-choline. It requires either magnesium or manganese ions as cofactors. Phosphatidylethanolamine is also synthesized from phosphatidylserine at the mitochondrial inner membrane by phosphatidylserine decarboxylase. Phosphatidylserine, itself, is synthesized using a base-exchange reaction with phosphatidylcholine. This reaction is catalyzed by phosphatidylserine synthase which is located in the endoplasmic reticulum membrane.

Proteins:
Choline/ethanolamine kinase (CHKB, Q9Y259); Ethanolamine-phosphate cytidylyltransferase (PCYT2, Q99447); PhosphatidylSerine SYnthase; Choline/EthanolaminePhosphoTransferase

Genes in the diagram:
CHKA, PTDSS1, PISD, CEPT1

Metabolites:
Adenosine diphosphate; Adenosine triphosphate; Carbon dioxide; CDP-ethanolamine; Choline; Cytidine monophosphate; Cytidine triphosphate; Ethanolamine; Hydrogen Ion; L-Serine; O-Phosphoethanolamine; Phosphatidylcholine; Pyrophosphate

Reactions among these elements:
1. Ethanolamine + Adenosine triphosphate => O-Phosphoethanolamine + Adenosine diphosphate + Hydrogen Ion; catalysed by Choline/ethanolamine kinase (CHKA)
2. Cytidine triphosphate + O-Phosphoethanolamine => Pyrophosphate + CDP-ethanolamine; catalysed by Ethanolamine-phosphate cytidylyltransferase (PCYT2)

References:
PMID 22791820, PMID 10893425, PMID 19915674, PMID 1618328, PMID 16554811, PMID 15489334, PMID 9083101, PMID 14702039